iFF708 (Sophlechim/Modelagem-in-silico-de-plataformas-microbianas-em-escala-gen-mica), a genome-scale metabolic model of Saccharomyces cerevisiae S288C: subsystems with one or two reactions

Beta-alanine metabolism
1. Aldehyde dehydrogenase, mitochondrial 1 (U68_), EC 1.2.1.3
   4-aminobutanal_C4H9NO + NAD(+)_C21H27N7O14P2 -> gamma-aminobutyrate_C4H9NO2 + NADH_C21H29N7O14P2  (mitochondrion)
2. Aldehyde dehydrogenase 5, mitochondrial (ALD5_2), EC 1.2.1.3
   (S)-lactaldehyde_C3H6O2 + NAD(+)_C21H27N7O14P2 <-> NADH_C21H29N7O14P2 + (S)-lactate_C3H6O3  (mitochondrion)
   Genes: ALD5

Other
1. Biomass production (VGRO)
   0.0036 dTMP_C10H15N2O8P + 0.0017 phosphatidylserine_C8H12NO10PR2 + 0.0507 L-methionine_C5H11NO2S + 0.1647 L-proline_C5H9NO2 + 0.1339 L-phenylalanine_C9H11NO2 + 0.1854 L-serine_C3H7NO3 + 0.8079 mannan_C6H10O5 + 0.0015 zymosterol_C27H44O + 0.1017 L-asparagine_C4H8N2O3 + 0.046 AMP_C10H14N5O7P + 0.2975 L-aspartate_C4H7NO4 + 0.0066 L-cysteine_C3H7NO2S + 0.006 phosphatidylcholines_C10H19NO8PR2 + 0.0234 alpha,alpha-trehalose_C12H22O11 + 0.046 GMP_C10H14N5O8P + 0.0045 phosphatidylethanolamines_C7H12NO8PR2 + 0.0006 phosphatidate_C5H7O8PR2 + 0.1927 L-isoleucine_C6H13NO2 + 0.0007 ergosterol_C28H44O + 0.0053 1-phosphatidyl-1D-myo-inositols_C11H17O13PR2 + 0.2964 L-leucine_C6H13NO2 + 0.1914 L-threonine_C4H9NO3 + 0.0284 L-tryptophan_C11H12N2O2 + 0.0036 dAMP_C10H14N5O6P + 0.2646 L-valine_C5H11NO2 + 0.2862 L-lysine_C6H14N2O2 + 0.0599 UMP_C9H13N2O9P + 1.1348 1,3-beta-D-glucan + 0.0024 dGMP_C10H14N5O7P + 0.3018 L-glutamate_C5H9NO4 + 0.0066 triglycerides_C6H5O6R3 + 0.02 sulfate_H2O4S + 0.102 L-tyrosine_C9H11NO3 + 0.4588 L-alanine_C3H7NO2 + 59.276 ATP_C10H16N5O13P3 + 0.1054 L-glutamine_C5H10N2O3 + 0.0447 CMP_C9H14N3O8P + 0.5185 glycogen_C24H42O21 + 0.0024 dCMP_C9H14N3O7P + 0.2904 glycine_C2H5NO2 + 0.0663 L-histidine_C6H9N3O2 + 0.1607 L-arginine_C6H14N4O2 -> 59.305 phosphate_H3O4P + biomass + 59.276 ADP_C10H15N5O10P2  (cytosol)

Arabinose metabolism
1. D-arabinose dehydrogenase [NAD(P)+] heavy chain (ARA1_2), EC 1.1.1.117
   D-arabinose_C5H10O5 + NADP(+)_C21H28N7O17P3 -> NADPH_C21H30N7O17P3 + D-arabinono-1,4-lactone_C5H8O5  (cytosol)
   Genes: ARA1
2. D-arabinose dehydrogenase [NAD(P)+] heavy chain (ARA1_1), EC 1.1.1.117
   D-arabinose_C5H10O5 + NAD(+)_C21H27N7O14P2 -> D-arabinono-1,4-lactone_C5H8O5 + NADH_C21H29N7O14P2  (cytosol)
   Genes: ARA1

Cyanoamino acid metabolism
1. Probable hydrolase NIT2 (NIT2_3), EC 3.5.-.-
   gamma-amino-gamma-cyanobutanoate_C5H8N2O2 -> L-glutamate_C5H9NO4 + NH3_H3N  (cytosol)
   Genes: NIT2
2. Probable hydrolase NIT2 (NIT2_2), EC 3.5.-.-
   alpha-aminopropiononitrile_C3H6N2 -> NH3_H3N + L-alanine_C3H7NO2  (cytosol)
   Genes: NIT2

Glycerol phosphate shuttle
1. Transport of sn-glycerol 3-phosphate, mitochondrial (U152_)
   sn-glycerol 3-phosphate_C3H9O6P [cytosol] -> sn-glycerol 3-phosphate_C3H9O6P [mitochondrion]
2. Transport of glycerone phosphate, mitochondrial (U151_)
   glycerone phosphate_C3H7O6P [mitochondrion] -> glycerone phosphate_C3H7O6P [cytosol]